AGORA2 Acinetobacter baumannii AB 2007 09 110 01 7: Transport, periplasmatic (part 2 of 2)
Organism: Acinetobacter baumannii AB 2007 09 110 01 7
293 reactions.

144. H2O Transport via Diffusion, periplasmatic
   H2O [periplasm] <-> H2O [cytosol]

145. Malonate diffusion extracellular to periplasm
   Malonate [extracellular space] <-> Malonate [periplasm]

146. Transport of malonate [extraorganism-cytosol](secondary symport), periplasmatic
   Malonate [periplasm] + Sodium [periplasm] <-> Malonate [cytosol] + Sodium [cytosol]

147. hexanesulfonate diffusion extracellular to periplasm
   hexanesulfonate [extracellular space] <-> hexanesulfonate [periplasm]

148. hexanesulfonate transport via ABC system, periplasmatic
   ATP [cytosol] + H2O [cytosol] + hexanesulfonate [periplasm] -> ADP [cytosol] + H+ [cytosol] + hexanesulfonate [cytosol] + phosphate [cytosol]

149. Mercury (Hg+2) ABC transporter, periplasmatic
   ATP [cytosol] + H2O [cytosol] + Hg2+ [cytosol] -> ADP [cytosol] + H+ [cytosol] + Hg2+ [periplasm] + phosphate [cytosol]

150. Hg2+ diffusion extracellular to periplasm
   Hg2+ [extracellular space] <-> Hg2+ [periplasm]

151. L-histidine diffusion extracellular to periplasm
   L-histidine [extracellular space] <-> L-histidine [periplasm]

152. Transport of L-Histidine by Y+ Transporter, periplasmatic
   L-histidine [cytosol] <-> L-histidine [periplasm]

153. L-histidine transport via ABC system, periplasmatic, EC 3.6.3.21
   ATP [cytosol] + H2O [cytosol] + L-histidine [periplasm] -> ADP [cytosol] + H+ [cytosol] + L-histidine [cytosol] + phosphate [cytosol]

154. L histidine transport in via proton symport, periplasmatic
   H+ [periplasm] + L-histidine [periplasm] -> H+ [cytosol] + L-histidine [cytosol]

155. Hypoxanthine diffusion extracellular to periplasm
   Hypoxanthine [extracellular space] <-> Hypoxanthine [periplasm]

156. Hypoxanthine Transport, periplasmatic
   Hypoxanthine [periplasm] <-> Hypoxanthine [cytosol]

157. proton diffusion extracellular to periplasm
   H+ [extracellular space] <-> H+ [periplasm]

158. L-isoleucine diffusion extracellular to periplasm
   L-isoleucine [extracellular space] <-> L-isoleucine [periplasm]

159. L-isoleucine reversible transport via proton symport, periplasmatic
   H+ [periplasm] + L-isoleucine [periplasm] <-> H+ [cytosol] + L-isoleucine [cytosol]

160. Transport of L-Isoleucine  via Sodium Symport, periplasmatic
   L-isoleucine [periplasm] + Sodium [periplasm] -> L-isoleucine [cytosol] + Sodium [cytosol]

161. Isethionic acid diffusion extracellular to periplasm
   Isethionic acid [extracellular space] <-> Isethionic acid [periplasm]

162. isethionate transport via ABC system, periplasmatic
   ATP [cytosol] + H2O [cytosol] + Isethionic acid [periplasm] -> ADP [cytosol] + H+ [cytosol] + Isethionic acid [cytosol] + phosphate [cytosol]

163. D-lactate diffusion extracellular to periplasm
   D-lactate [extracellular space] <-> D-lactate [periplasm]

164. D-Lactate Transport via Proton Symport, periplasmatic
   H+ [periplasm] + D-lactate [periplasm] <-> H+ [cytosol] + D-lactate [cytosol]

165. L-lactate diffusion extracellular to periplasm
   L-lactate [extracellular space] <-> L-lactate [periplasm]

166. L-Lactate Reversible Transport via Proton Symport, periplasmatic
   H+ [periplasm] + L-lactate [periplasm] <-> H+ [cytosol] + L-lactate [cytosol]

167. L-cysteate(1-) diffusion extracellular to periplasm
   L-cysteate(1-) [extracellular space] <-> L-cysteate(1-) [periplasm]

168. L-cysteate transport via ABC system, periplasmatic
   L-cysteate(1-) [periplasm] + ATP [cytosol] + H2O [cytosol] -> L-cysteate(1-) [cytosol] + ADP [cytosol] + H+ [cytosol] + phosphate [cytosol]

169. L-leucine diffusion extracellular to periplasm
   L-leucine [extracellular space] <-> L-leucine [periplasm]

170. L-leucine reversible transport via proton symport, periplasmatic
   H+ [periplasm] + L-leucine [periplasm] <-> H+ [cytosol] + L-leucine [cytosol]

171. Transport of L-Leucine via Sodium Symport, periplasmatic
   L-leucine [periplasm] + Sodium [periplasm] -> L-leucine [cytosol] + Sodium [cytosol]

172. L-lysine diffusion extracellular to periplasm
   L-lysine [extracellular space] <-> L-lysine [periplasm]

173. L-lysine transport out via proton antiport (cytoplasm to extracellular), periplasmatic
   H+ [periplasm] + L-lysine [cytosol] -> H+ [cytosol] + L-lysine [periplasm]

174. Maltose diffusion extracellular to periplasm
   Maltose [extracellular space] <-> Maltose [periplasm]

175. maltose transport via PEP:Pyr PTS, periplasmatic
   Maltose [periplasm] + Phosphoenolpyruvate [cytosol] -> Maltose 6-phosphate [cytosol] + Pyruvate [cytosol]

176. (S)-malate(2-) diffusion extracellular to periplasm
   L-malate [extracellular space] <-> L-malate [periplasm]

177. Malate transport via proton symport (2 H), periplasmatic
   2 H+ [periplasm] + L-malate [periplasm] -> 2 H+ [cytosol] + L-malate [cytosol]

178. L-malate reversible transport via proton symport, periplasmatic
   H+ [periplasm] + L-malate [periplasm] <-> H+ [cytosol] + L-malate [cytosol]

179. D-Mannose diffusion extracellular to periplasm
   D-Mannose [extracellular space] <-> D-Mannose [periplasm]

180. D-mannose transport via PEP:Pyr PTS, periplasmatic
   D-Mannose [periplasm] + Phosphoenolpyruvate [cytosol] -> D-Mannose 6-phosphate [cytosol] + Pyruvate [cytosol]

181. methanol diffusion extracellular to periplasm
   methanol [extracellular space] <-> methanol [periplasm]

182. Methanol Diffusion, periplasmatic
   methanol [periplasm] <-> methanol [cytosol]

183. L-methionyl-L-alanine diffusion extracellular to periplasm
   L-methionyl-L-alanine [extracellular space] <-> L-methionyl-L-alanine [periplasm]

184. L-methionyl-L-alanine transport via ABC system, periplasmatic
   ATP [cytosol] + H2O [cytosol] + L-methionyl-L-alanine [periplasm] -> ADP [cytosol] + H+ [cytosol] + L-methionyl-L-alanine [cytosol] + phosphate [cytosol]

185. L-methionine-R-sulfoxide diffusion extracellular to periplasm
   L-methionine-R-sulfoxide [extracellular space] <-> L-methionine-R-sulfoxide [periplasm]

186. L-methionine R-oxide transport via ABC system, periplasmatic
   ATP [cytosol] + H2O [cytosol] + L-methionine-R-sulfoxide [periplasm] -> ADP [cytosol] + H+ [cytosol] + L-methionine-R-sulfoxide [cytosol] + phosphate [cytosol]

187. L-Methionine Sulfoxide diffusion extracellular to periplasm
   L-Methionine Sulfoxide [extracellular space] <-> L-Methionine Sulfoxide [periplasm]

188. L-methionine S-oxide transport via ABC system, periplasmatic
   ATP [cytosol] + H2O [cytosol] + L-Methionine Sulfoxide [periplasm] -> ADP [cytosol] + H+ [cytosol] + L-Methionine Sulfoxide [cytosol] + phosphate [cytosol]

189. D-Methionine diffusion extracellular to periplasm
   D-Methionine [extracellular space] <-> D-Methionine [periplasm]

190. D-methionine transport via ABC system, periplasmatic
   ATP [cytosol] + H2O [cytosol] + D-Methionine [periplasm] -> ADP [cytosol] + H+ [cytosol] + D-Methionine [cytosol] + phosphate [cytosol]

191. L-methionine diffusion extracellular to periplasm
   L-methionine [extracellular space] <-> L-methionine [periplasm]

192. L-methionine transport via ABC system, periplasmatic
   ATP [cytosol] + H2O [cytosol] + L-methionine [periplasm] -> ADP [cytosol] + H+ [cytosol] + L-methionine [cytosol] + phosphate [cytosol]

193. magnesium diffusion extracellular to periplasm
   magnesium [extracellular space] <-> magnesium [periplasm]

194. magnesium transport via ABC system, periplasmatic
   ATP [cytosol] + H2O [cytosol] + magnesium [periplasm] -> ADP [cytosol] + H+ [cytosol] + magnesium [cytosol] + phosphate [cytosol]

195. magnesium transport in/out via permease (no H+), periplasmatic
   magnesium [cytosol] <-> magnesium [periplasm]

196. Menaquinone Secretion/ Uptake (Menaquinone 8), periplasmatic
   Menaquinone 8 [cytosol] <-> Menaquinone 8 [periplasm]

197. Menaquinone 8 diffusion extracellular to periplasm
   Menaquinone 8 [extracellular space] <-> Menaquinone 8 [periplasm]

198. Mn2+ diffusion extracellular to periplasm
   Mn2+ [extracellular space] <-> Mn2+ [periplasm]

199. manganese transport in via proton symport, periplasmatic
   H+ [periplasm] + Mn2+ [periplasm] -> H+ [cytosol] + Mn2+ [cytosol]

200. D-Mannitol diffusion extracellular to periplasm
   D-Mannitol [extracellular space] <-> D-Mannitol [periplasm]

201. mannitol transport via PEP:Pyr PTS, periplasmatic
   D-Mannitol [periplasm] + Phosphoenolpyruvate [cytosol] -> D-Mannitol 1-phosphate [cytosol] + Pyruvate [cytosol]

202. 3-(n-Morpholino)Propanesulfonic Acid diffusion extracellular to periplasm
   3-(n-Morpholino)Propanesulfonic Acid [extracellular space] <-> 3-(n-Morpholino)Propanesulfonic Acid [periplasm]

203. MOPS transport via ABC system, periplasmatic
   ATP [cytosol] + H2O [cytosol] + 3-(n-Morpholino)Propanesulfonic Acid [periplasm] -> ADP [cytosol] + H+ [cytosol] + 3-(n-Morpholino)Propanesulfonic Acid [cytosol] + phosphate [cytosol]

204. methanesulfonate diffusion extracellular to periplasm
   methanesulfonate [extracellular space] <-> methanesulfonate [periplasm]

205. methanesulfonate transport via ABC system (periplasm), periplasmatic
   ATP [cytosol] + H2O [cytosol] + methanesulfonate [periplasm] -> ADP [cytosol] + H+ [cytosol] + methanesulfonate [cytosol] + phosphate [cytosol]

206. Sodium diffusion extracellular to periplasm
   Sodium [extracellular space] <-> Sodium [periplasm]

207. Nicotinate diffusion extracellular to periplasm
   Nicotinate [extracellular space] <-> Nicotinate [periplasm]

208. Uptake of Nicotinic Acid , periplasmatic
   Nicotinate [periplasm] -> Nicotinate [cytosol]

209. Nitrosochloramphenicol diffusion extracellular to periplasm
   Nitrosochloramphenicol [extracellular space] <-> Nitrosochloramphenicol [periplasm]

210. Nitrosochloramphenicol transport, reversible, hypothetical reaction, periplasmatic
   Nitrosochloramphenicol [periplasm] <-> Nitrosochloramphenicol [cytosol]

211. Transport of Ammonium ion, periplasmatic
   Ammonium [periplasm] <-> Ammonium [cytosol]

212. Ammonium diffusion extracellular to periplasm
   Ammonium [extracellular space] <-> Ammonium [periplasm]

213. Nitrite diffusion extracellular to periplasm
   Nitrite [extracellular space] <-> Nitrite [periplasm]

214. Nitrate diffusion extracellular to periplasm
   Nitrate [extracellular space] <-> Nitrate [periplasm]

215. nitrate transport via ABC system, periplasmatic, EC 3.6.3.26
   ATP [cytosol] + H2O [cytosol] + Nitrate [periplasm] -> ADP [cytosol] + H+ [cytosol] + Nitrate [cytosol] + phosphate [cytosol]

216. nitrate transport in via proton symport, periplasmatic
   H+ [periplasm] + Nitrate [periplasm] -> H+ [cytosol] + Nitrate [cytosol]

217. Nitrazepam, Benzalin, Neozepam diffusion extracellular to periplasm
   Nitrazepam, Benzalin, Neozepam [extracellular space] <-> Nitrazepam, Benzalin, Neozepam [periplasm]

218. Nitrazepam transport, reversible, hypothetical reaction, periplasmatic
   Nitrazepam, Benzalin, Neozepam [periplasm] <-> Nitrazepam, Benzalin, Neozepam [cytosol]

219. O2 transport in via diffusion, periplasmatic
   O2 [periplasm] -> O2 [cytosol]

220. O2 diffusion extracellular to periplasm
   O2 [extracellular space] <-> O2 [periplasm]

221. octadecanoate (n-C18:0) diffusion extracellular to periplasm
   octadecanoate (n-C18:0) [extracellular space] <-> octadecanoate (n-C18:0) [periplasm]

222. Octadecanoate transport via proton symport, periplasmatic
   H+ [periplasm] + octadecanoate (n-C18:0) [periplasm] -> H+ [cytosol] + octadecanoate (n-C18:0) [cytosol]

223. Oxalate secretion by diffusion, periplasmatic
   oxalate(2-) [cytosol] -> oxalate(2-) [periplasm]

224. oxalate(2-) diffusion extracellular to periplasm
   oxalate(2-) [extracellular space] <-> oxalate(2-) [periplasm]

225. phenylacetate diffusion extracellular to periplasm
   phenylacetate [extracellular space] <-> phenylacetate [periplasm]

226. phenylacetate transport in via proton symporter, periplasmatic
   H+ [periplasm] + phenylacetate [periplasm] <-> H+ [cytosol] + phenylacetate [cytosol]

227. Lead diffusion extracellular to periplasm
   Lead [extracellular space] <-> Lead [periplasm]

228. Lead (Pb+2) ABC transporter, periplasmatic
   ATP [cytosol] + H2O [cytosol] + Lead [cytosol] -> ADP [cytosol] + H+ [cytosol] + Lead [periplasm] + phosphate [cytosol]

229. Protoheme diffusion extracellular to periplasm
   Protoheme [extracellular space] <-> Protoheme [periplasm]

230. Heme transport via ABC system, periplasmatic
   ATP [cytosol] + H2O [cytosol] + Protoheme [periplasm] -> ADP [cytosol] + H+ [cytosol] + Protoheme [cytosol] + phosphate [cytosol]

231. L-phenylalanine diffusion extracellular to periplasm
   L-phenylalanine [extracellular space] <-> L-phenylalanine [periplasm]

232. L-phenylalanine transport via proton symport, periplasmatic
   H+ [periplasm] + L-phenylalanine [periplasm] -> H+ [cytosol] + L-phenylalanine [cytosol]

233. Transport of L-Phenylalanine  via Diffusion, periplasmatic
   L-phenylalanine [periplasm] <-> L-phenylalanine [cytosol]

234. keto-phenylpyruvate diffusion extracellular to periplasm
   keto-phenylpyruvate [extracellular space] <-> keto-phenylpyruvate [periplasm]

235. Phenylpyruvate transport in via proton symport reversible, periplasmatic
   H+ [periplasm] + keto-phenylpyruvate [periplasm] <-> H+ [cytosol] + keto-phenylpyruvate [cytosol]

236. Pimelate diffusion extracellular to periplasm
   Pimelate [extracellular space] <-> Pimelate [periplasm]

237. pimelate transport via diffusion, reversible, periplasmatic
   Pimelate [periplasm] <-> Pimelate [cytosol]

238. phosphate transport via ABC system, periplasmatic
   ATP [cytosol] + H2O [cytosol] + phosphate [periplasm] -> ADP [cytosol] + H+ [cytosol] + 2 phosphate [cytosol]

239. PIt6b irreversible, periplasmatic
   H+ [periplasm] + phosphate [periplasm] -> H+ [cytosol] + phosphate [cytosol]

240. PIt7ir, periplasmatic
   3 Sodium [periplasm] + phosphate [periplasm] -> 3 Sodium [cytosol] + phosphate [cytosol]

241. hydrogenphosphate diffusion extracellular to periplasm
   phosphate [extracellular space] <-> phosphate [periplasm]

242. (R)-Pantothenate diffusion extracellular to periplasm
   (R)-Pantothenate [extracellular space] <-> (R)-Pantothenate [periplasm]

243. Pantothenate sodium symporter, periplasmatic
   Sodium [periplasm] + (R)-Pantothenate [periplasm] -> Sodium [cytosol] + (R)-Pantothenate [cytosol]

244. Diphosphate export via proton symport, periplasmatic
   H+ [cytosol] + Diphosphate [cytosol] -> H+ [periplasm] + Diphosphate [periplasm]

245. Diphosphate diffusion extracellular to periplasm
   Diphosphate [extracellular space] <-> Diphosphate [periplasm]

246. L-proline diffusion extracellular to periplasm
   L-proline [extracellular space] <-> L-proline [periplasm]

247. Transport of Proline via Pat4, periplasmatic
   L-proline [periplasm] <-> L-proline [cytosol]

248. L-proline transport via ABC system, periplasmatic
   ATP [cytosol] + H2O [cytosol] + L-proline [periplasm] -> ADP [cytosol] + H+ [cytosol] + phosphate [cytosol] + L-proline [cytosol]

249. L proline transport in via proton symport, periplasmatic
   H+ [periplasm] + L-proline [periplasm] -> H+ [cytosol] + L-proline [cytosol]

250. Na+/Proline-L Symporter, periplasmatic
   Sodium [periplasm] + L-proline [periplasm] -> Sodium [cytosol] + L-proline [cytosol]

251. R406 diffusion extracellular to periplasm
   R406 [extracellular space] <-> R406 [periplasm]

252. R788 (Fostamatinib) diffusion extracellular to periplasm
   R788 (Fostamatinib) [extracellular space] <-> R788 (Fostamatinib) [periplasm]

253. Riboflavin diffusion extracellular to periplasm
   Riboflavin [extracellular space] <-> Riboflavin [periplasm]

254. riboflavin transport in via proton symport reversible, periplasmatic
   H+ [periplasm] + Riboflavin [periplasm] <-> H+ [cytosol] + Riboflavin [cytosol]

255. Salicin diffusion extracellular to periplasm
   Salicin [extracellular space] <-> Salicin [periplasm]

256. salicin transport via PEP:Pyr PTS, periplasmatic
   Phosphoenolpyruvate [cytosol] + Salicin [periplasm] -> Pyruvate [cytosol] + Salicin 6-phosphate [cytosol]

257. D-glucitol diffusion extracellular to periplasm
   D-glucitol [extracellular space] <-> D-glucitol [periplasm]

258. D sorbitol transport via PEPPyr PTS, periplasmatic
   Phosphoenolpyruvate [cytosol] + D-glucitol [periplasm] -> Pyruvate [cytosol] + D-Sorbitol 6-phosphate [cytosol]

259. D-serine diffusion extracellular to periplasm
   D-serine [extracellular space] <-> D-serine [periplasm]

260. d_Serine transport via proton symport, periplasmatic
   H+ [periplasm] + D-serine [periplasm] <-> H+ [cytosol] + D-serine [cytosol]

261. L-serine diffusion extracellular to periplasm
   L-serine [extracellular space] <-> L-serine [periplasm]

262. L-serine reversible transport via proton symport, periplasmatic
   H+ [periplasm] + L-serine [periplasm] <-> H+ [cytosol] + L-serine [cytosol]

263. sulfate diffusion extracellular to periplasm
   sulfate [extracellular space] <-> sulfate [periplasm]

264. sulfate transport in via proton symport, periplasmatic
   H+ [periplasm] + sulfate [periplasm] <-> H+ [cytosol] + sulfate [cytosol]

265. sulfate transport via ABC system, periplasmatic, EC 3.6.3.25
   ATP [cytosol] + H2O [cytosol] + sulfate [periplasm] -> ADP [cytosol] + H+ [cytosol] + phosphate [cytosol] + sulfate [cytosol]

266. Spermidine diffusion extracellular to periplasm
   Spermidine [extracellular space] <-> Spermidine [periplasm]

267. spermidine transport via ABC system, periplasmatic, EC 3.6.3.31
   ATP [cytosol] + H2O [cytosol] + Spermidine [periplasm] -> ADP [cytosol] + H+ [cytosol] + phosphate [cytosol] + Spermidine [cytosol]

268. Succinate diffusion extracellular to periplasm
   Succinate [extracellular space] <-> Succinate [periplasm]

269. succinate transport via proton symport (2 H), periplasmatic
   2 H+ [periplasm] + Succinate [periplasm] -> 2 H+ [cytosol] + Succinate [cytosol]

270. Succinate transport via diffusion, periplasmatic
   Succinate [cytosol] <-> Succinate [periplasm]

271. Sucrose diffusion extracellular to periplasm
   Sucrose [extracellular space] <-> Sucrose [periplasm]

272. sucrose transport via PEP:Pyr PTS, periplasmatic
   Phosphoenolpyruvate [cytosol] + Sucrose [periplasm] -> Pyruvate [cytosol] + Sucrose 6-phosphate [cytosol]

273. sulfoacetate diffusion extracellular to periplasm
   sulfoacetate [extracellular space] <-> sulfoacetate [periplasm]

274. sulfoacetate transport via ABC system, periplasmatic
   ATP [cytosol] + H2O [cytosol] + sulfoacetate [periplasm] -> ADP [cytosol] + H+ [cytosol] + phosphate [cytosol] + sulfoacetate [cytosol]

275. Taurine diffusion extracellular to periplasm
   Taurine [extracellular space] <-> Taurine [periplasm]

276. taurine transport via ABC system, periplasmatic, EC 3.6.3.36
   ATP [cytosol] + H2O [cytosol] + Taurine [periplasm] -> ADP [cytosol] + H+ [cytosol] + phosphate [cytosol] + Taurine [cytosol]

277. Trehalose diffusion extracellular to periplasm
   Trehalose [extracellular space] <-> Trehalose [periplasm]

278. trehalose transport via PEP:Pyr PTS, periplasmatic, EC 2.7.1.69
   Phosphoenolpyruvate [cytosol] + Trehalose [periplasm] -> Pyruvate [cytosol] + alpha,alpha-Trehalose 6-phosphate [cytosol]

279. L-tryptophan diffusion extracellular to periplasm
   L-tryptophan [extracellular space] <-> L-tryptophan [periplasm]

280. L-tryptophan reversible transport via proton symport, periplasmatic
   H+ [periplasm] + L-tryptophan [periplasm] <-> H+ [cytosol] + L-tryptophan [cytosol]

281. thiosulfate(2-) diffusion extracellular to periplasm
   thiosulfate(2-) [extracellular space] <-> thiosulfate(2-) [periplasm]

282. thiosulfate transport via ABC system, periplasmatic, EC 3.6.3.25
   ATP [cytosol] + H2O [cytosol] + thiosulfate(2-) [periplasm] -> ADP [cytosol] + H+ [cytosol] + phosphate [cytosol] + thiosulfate(2-) [cytosol]

283. tetradecanoate (n-C14:0) diffusion extracellular to periplasm
   tetradecanoate (n-C14:0) [extracellular space] <-> tetradecanoate (n-C14:0) [periplasm]

284. Tetradecanoate (Transport), periplasmatic
   tetradecanoate (n-C14:0) [periplasm] <-> tetradecanoate (n-C14:0) [cytosol]

285. L-tyrosine diffusion extracellular to periplasm
   L-tyrosine [extracellular space] <-> L-tyrosine [periplasm]

286. L-tyrosine reversible transport via proton symport, periplasmatic
   H+ [periplasm] + L-tyrosine [periplasm] <-> H+ [cytosol] + L-tyrosine [cytosol]

287. uracil diffusion extracellular to periplasm
   uracil [extracellular space] <-> uracil [periplasm]

288. uracil transport in via proton symport, periplasmatic
   H+ [periplasm] + uracil [periplasm] -> H+ [cytosol] + uracil [cytosol]

289. L-valine diffusion extracellular to periplasm
   L-valine [extracellular space] <-> L-valine [periplasm]

290. L-valine reversible transport via proton symport, periplasmatic
   H+ [periplasm] + L-valine [periplasm] <-> H+ [cytosol] + L-valine [cytosol]

291. L-Valine Transport in via Sodium Symport, periplasmatic
   Sodium [periplasm] + L-valine [periplasm] -> Sodium [cytosol] + L-valine [cytosol]

292. Xanthine diffusion extracellular to periplasm
   Xanthine [extracellular space] <-> Xanthine [periplasm]

293. xanthine transport in via proton symport, periplasmatic
   H+ [periplasm] + Xanthine [periplasm] -> H+ [cytosol] + Xanthine [cytosol]